Riboflavin metabolism in Escherichia coli O17:K52:H18 (strain UMN026 / ExPEC)
Subsystem of Path2Models BMID000000141933, a genome-scale metabolic model of Escherichia coli O17:K52:H18 (strain UMN026 / ExPEC). It holds 12 reactions and 10 genes.
The model assigns no subsystems; reactions are grouped by the KEGG pathway of their KEGG reaction, so a group may be only a fragment of its pathway. Arrows are two-way because the pipeline did not curate directions.

reaction | equation | compartment | EC | gene rule | PMID
MNXR55426_i: ATP:FMN adenylyltransferase | H(+) + ATP + flavin mononucleotide ⇌ diphosphate(3-) + FAD | intracellular | 2.7.7.2 | ECUMN_0025 | -
MNXR2835_i: GTP 7,8-8,9-dihydrolase (diphosphate-forming) | 3 H2O + GTP ⇌ 2 H(+) + diphosphate(3-) + formate + 2,5-diamino-4-hydroxy-6-(5-phosphonatoribosylamino)pyrimidine(3-) | intracellular | 3.5.4.25 | ECUMN_1579 | -
MNXR1583_i: 2,5-Diamino-6-hydroxy-4-(5-phosphoribosylamino)-pyrimidine 2-aminohydrolase | H(+) + H2O + 2,5-diamino-4-hydroxy-6-(5-phosphonatoribosylamino)pyrimidine(3-) ⇌ NH4(+) + 5-amino-6-(5-phospho-D-ribosylamino)uracil | intracellular | 3.5.4.26 | ECUMN_0452 | -
MNXR745_i: 5-amino-6-(5-phosphoribitylamino)uracil:NADP+ 1'-oxidoreductase | H(+) + 5-amino-6-(5-phospho-D-ribosylamino)uracil + NADPH ⇌ 5-amino-6-(5-phospho-D-ribitylamino)uracil + NADP(+) | intracellular | 1.1.1.193 | ECUMN_0452 | -
MNXR55424_i: FMNH2:NADP+ oxidoreductase | 2 H(+) + flavin mononucleotide + NADPH ⇌ FMNH2 + NADP(+) | intracellular | 1.5.1.-, 1.5.1.29, 1.5.1.38, 1.5.1.39 | ECUMN_1133 or ECUMN_4368 | -
MNXR55427_i: FMNH2:NAD+ oxidoreductase | 2 H(+) + NADH(2-) + flavin mononucleotide ⇌ FMNH2 + NAD(+) | intracellular | 1.5.1.-, 1.5.1.29, 1.5.1.39, 1.5.1.41, 1.5.1.42 | ECUMN_4368 or ECUMN_1133 | -
MNXR55201_i: D-ribulose 5-phosphate formate-lyase (L-3,4-dihydroxybutan-2-one 4-phosphate-forming) | H(+) + 1-deoxy-L-glycero-tetrulose 4-phosphate + formate ⇌ D-ribulose 5-phosphate(2-) | intracellular | 4.1.99.12 | ECUMN_3529 | -
MNXR54973_i: riboflavin-5-phosphate phosphohydrolase (acid optimum) | H2O + flavin mononucleotide ⇌ riboflavin + phosphate | intracellular | 3.1.3.-, 3.1.3.2 | ECUMN_1170 or ECUMN_4591 | -
MNXR55877_i: ATP:riboflavin 5'-phosphotransferase | H(+) + flavin mononucleotide + ADP ⇌ riboflavin + ATP | intracellular | 2.7.1.26 | ECUMN_0025 | -
MNXR4584_i: 6,7-Dimethyl-8-(1-D-ribityl)lumazine:6,7-dimethyl-8-(1-D-ribityl)lumazine 2,3-butanediyltransferase | H(+) + riboflavin + 5-amino-6-(D-ribitylamino)uracil ⇌ H(+) + 2 6,7-dimethyl-8-(1-D-ribityl)lumazine | intracellular | 2.5.1.9 | ECUMN_1952 | -
MNXR55878_i: 5-amino-6-(D-ribitylamino)uracil butanedionetransferase | H(+) + 6,7-dimethyl-8-(1-D-ribityl)lumazine + 2 H2O + phosphate ⇌ H(+) + 1-deoxy-L-glycero-tetrulose 4-phosphate + 5-amino-6-(D-ribitylamino)uracil | intracellular | 2.5.1.78, 2.5.1.9 | ECUMN_0453 | -
MNXR57281_i: CTP:riboflavin 5'-phosphotransferase | H(+) + CDP + flavin mononucleotide ⇌ riboflavin + CTP(3-) | intracellular | 2.7.1.161 | ECUMN_0025 | -

Genes: ECUMN_3529, ECUMN_0025, ECUMN_1170, ECUMN_4591, ECUMN_1579, ECUMN_0452, ECUMN_0453, ECUMN_1952, ECUMN_1133, ECUMN_4368